One subsystem of Path2Models BMID000000142760, a genome-scale metabolic model of Mycobacterium massiliense str. GO 06: 2 reactions and 7 genes.
The model assigns no subsystems; reactions are grouped by the KEGG pathway of their KEGG reaction, so a group may be only a fragment of its pathway. Arrows are two-way because the pipeline did not curate directions.

reaction | equation | compartment | EC | gene rule | PMID
Acetyl-CoA:acetyl-CoA C-acetyltransferase | CoA + acetoacetyl-CoA(4-) <-> 2 acetyl-CoA(4-) | intracellular | 2.3.1.16, 2.3.1.9 | MYCMA_0309 or MYCMA_0318 or MYCMA_0436 or MYCMA_0634 or MYCMA_0790 or MYCMA_2468 | -
(S)-3-hydroxy-3-methylglutaryl-CoA acetoacetate-lyase (acetyl-CoA-forming) | acetoacetate + acetyl-CoA(4-) <-> (3S)-3-hydroxy-3-methylglutaryl-CoA(5-) | intracellular | 4.1.3.4 | MYCMA_2566 | -

Subsystem: Synthesis and degradation of ketone bodies